BH (cumbof/muODE): xanthine and xanthosine salvage
Organism: an organism or community that the file does not name
13 reactions and 3 genes.

- Phosphate + Adenosine <-> Adenine + Ribose 1-phosphate in the cytosol. Adenosine:phosphate alpha-D-ribosyltransferase (EC 2.4.2.1), encoded by CP136423_1_2653.
- Phosphate + Deoxyadenosine <-> Adenine + deoxyribose-1-phosphate in the cytosol. Deoxyadenosine:orthophosphate ribosyltransferase (EC 2.4.2.1), encoded by CP136423_1_2653.
- Phosphate + Deoxyguanosine <-> Guanine + deoxyribose-1-phosphate in the cytosol. Deoxyguanosine:orthophosphate ribosyltransferase (EC 2.4.2.1), encoded by CP136423_1_2653.
- PRPP + Guanine -> PPi + H+ + GMP in the cytosol. GMP:diphosphate 5-phospho-alpha-D-ribosyltransferase (EC 2.4.2.7), encoded by CP136423_1_1152.
- Phosphate + Guanosine <-> Ribose 1-phosphate + Guanine in the cytosol. guanosine:phosphate alpha-D-ribosyltransferase (EC 2.4.2.1), encoded by CP136423_1_2653.
- Phosphate + Inosine <-> Ribose 1-phosphate + HYXN in the cytosol. inosine:phosphate alpha-D-ribosyltransferase (EC 2.4.2.1), encoded by CP136423_1_2653.
- Phosphate + Deoxyinosine <-> HYXN + deoxyribose-1-phosphate in the cytosol. Deoxyinosine:orthophosphate ribosyltransferase (EC 2.4.2.1), encoded by CP136423_1_2653.
- Phosphate + Deoxyuridine <-> Uracil + deoxyribose-1-phosphate in the cytosol. deoxyuridine:orthophosphate 2-deoxy-D-ribosyltransferase (EC 2.4.2.3, 2.4.2.2), encoded by CP136423_1_2653.
- Phosphate + Nebularine <-> Ribose 1-phosphate + Purine in the cytosol. purine-nucleoside:phosphate ribosyltransferase (EC 2.4.2.1), encoded by CP136423_1_2653.
- Phosphate + N-Ribosylnicotinamide -> H+ + Ribose 1-phosphate + Nicotinamide in the cytosol. N-Ribosylnicotinamide:orthophosphate ribosyltransferase (EC 2.4.2.1), encoded by CP136423_1_2653.
- Phosphate + Nicotinate D-ribonucleoside -> H+ + Ribose 1-phosphate + Niacin in the cytosol. Nicotinate D-ribonucleoside:orthophosphate ribosyltransferase (EC 2.4.2.1), encoded by CP136423_1_2653.
- Phosphate + Xanthosine -> Ribose 1-phosphate + XAN in the cytosol. Xanthosine:orthophosphate ribosyltransferase (EC 2.4.2.1), encoded by CP136423_1_2653.
- PRPP + XAN -> PPi + H+ + XMP in the cytosol. XMP:pyrophosphate phosphoribosyltransferase (EC 2.4.2.22), encoded by CP136423_1_1864.

Genes: CP136423_1_1152, CP136423_1_2653, CP136423_1_1864